One subsystem of S1SBMLmodel (Benjamin-Reyes-S/MitoCore-curation-workflow), a genome-scale metabolic model of Homo sapiens: 6 reactions and 6 genes.

- 2-Oxoglutarate + L-Tyrosine <-> 3-(4-Hydroxyphenyl)pyruvate + L-Glutamate in the cytosol. TYRTA L-Tyrosine + 2-Oxoglutarate --> 3-(4-Hydroxyphenyl)pyruvate + L-Glutamate (EC 2.6.1.1, 2.6.1.5), encoded by GOT1.
- Oxygen + 3-(4-Hydroxyphenyl)pyruvate -> CO2 + Homogentisate in the cytosol. 34HPPOR 3-(4-Hydroxyphenyl)pyruvate + Oxygen --> Homogentisate + CO2 (EC 1.13.11.27), encoded by HPD.
- Oxygen + Homogentisate -> H + 4-Maleylacetoacetate in the cytosol. HGNTOR Homogentisate + Oxygen --> 4-Maleylacetoacetate (EC 1.13.11.5), encoded by HGD.
- 4-Maleylacetoacetate -> 4-Fumarylacetoacetate in the cytosol. MACACI 4-Maleylacetoacetate --> 4-Fumarylacetoacetate (EC 5.2.1.2), encoded by GSTZ1.
- H2O + 4-Fumarylacetoacetate -> H + Acetoacetate + Fumarate in the cytosol. FUMAC 4-Fumarylacetoacetate + H2O --> Acetoacetate + Fumarate (EC 3.7.1.2), encoded by FAH.
- L-Tyrosine + H2O + Oxygen -> Ammonia + Hydrogen peroxide + 3-(4-Hydroxyphenyl)pyruvate in the cytosol. TYRTB MitoCore L-Tyrosine + H2O + Oxygen --> 3-(4-Hydroxyphenyl)pyruvate + Ammonia + Hydrogen peroxide (EC 1.4.3.2), encoded by IL4I1.

Genes: GOT1, IL4I1, HPD, HGD, GSTZ1, FAH

Subsystem: Tyrosine degradation